Sco-GEM (hongzhonglu/AlphaGEM): Carotenoid biosynthesis
Organism: Streptomyces coelicolor A3(2)
9 reactions and 5 genes.
The model file names no subsystems; reactions are grouped by the subsystem or pathway that their identifiers have in BiGG, VMH, KEGG or MetaCyc, so a group may be only a fragment of its pathway.

1. phytoene synthase;prephytoene diphosphate synthase;prephytoene-diphosphate synthase;prephytoene synthase
   2 Geranylgeranyl diphosphate -> Diphosphate + prephytoenediphosphate  (cytoplasm)
   Genes: SCO6760 or crtI [SCO0187]
   Rhea 22296; KEGG R02065; MetaNetX MNXR138705

2. phytoene synthase
   prephytoenediphosphate -> 15-cis-phytoene + Diphosphate  (cytoplasm)
   Genes: SCO6760 or crtI [SCO0187]
   KEGG R07270; MetaNetX MNXR139263, MNXR139516

3. phytoene desaturase;all-trans-phytoene desaturase;15-cis-phytoene desaturase
   Hydrogen-acceptor + 15-cis-phytoene -> Hydrogen-donor + all-transphytofluene  (cytoplasm)
   Genes: crtE [SCO0186]
   Rhea 30606; KEGG R09692; MetaNetX MNXR113105, MNXR122112

4. diapolycopene oxygenase, EC 1.14.99.44
   4 O2 + 4 Hydrogen-donor + all-trans-4,4'-diapolycopene -> 6 H2O + 4 Hydrogen-acceptor + 4,4'-diapolycopenedial  (cytoplasm)
   Genes: SCO2101
   Rhea 31022; KEGG R09671; MetaNetX MNXR117423, MNXR113085

5. all-trans phytofluene desaturase
   Hydrogen-acceptor + all-transphytofluene -> Hydrogen-donor + all-trans-zeta-carotene  (cytoplasm)
   Genes: crtE [SCO0186]
   Rhea 30610; KEGG R04787; MetaNetX MNXR109116, MNXR122113

6. Neurosporene, hydrogen-donor:oxygen oxidoreductase, EC 1.3.5.6, 1.3.99.26, 1.3.99.30, 1.3.99.31
   O2 + Hydrogen-donor + all-transneurosporene -> 2 H2O + Hydrogen-acceptor + all-trans-lycopene  (cytoplasm)
   Genes: crtE [SCO0186] or SCO2101
   KEGG R04800; MetaNetX MNXR105275, MNXR109125

7. lycopene beta cyclase;lycopene beta-cyclase;trans lycopene beta- cyclase;trans -lycopene beta-cyclase, EC 5.5.1.19
   all-trans-lycopene -> gamma-carotene  (cytoplasm)
   Genes: crtY [SCO0191]
   Rhea 32222; KEGG R05341; MetaNetX MNXR101031

8. lycopene beta cyclase;gamma-carotene beta-cyclase;gamma-carotene beta- cyclase, EC 5.5.1.19
   gamma-carotene -> all-trans-beta-carotene  (cytoplasm)
   Genes: crtY [SCO0191]
   Rhea 32242; KEGG R03824; MetaNetX MNXR100063

9. zeta-carotene desaturase;all-trans-zeta-carotene desaturase
   Hydrogen-acceptor + all-trans-zeta-carotene -> Hydrogen-donor + all-transneurosporene  (cytoplasm)
   Genes: crtE [SCO0186] or SCO2101
   Rhea 30614; KEGG R04798; MetaNetX MNXR122111, MNXR109123

Genes: SCO2101, crtY, crtE, SCO6760, crtI